Transport in Gardnerella vaginalis JCP8151B
Subsystem of 1261068.4 (emmamglass/bacterialvaginosis_interactions), a genome-scale metabolic model of Gardnerella vaginalis JCP8151B. It holds 62 reactions.
The model file names no subsystems; reactions are grouped by the subsystem or pathway that their identifiers have in BiGG, VMH, KEGG or MetaCyc, so a group may be only a fragment of its pathway.

1. Quinolinate reversible mitochondrial transport
   Quinolinate [extracellular] <-> Quinolinate [cytosol]

2. magnesium transport in/out via permease (no H+), EC 1.A.35.-.-
   Mg [extracellular] <-> Mg [cytosol]

3. sulfate transport exchange via proton symport
   H+ [extracellular] + Sulfite [extracellular] <-> H+ [cytosol] + Sulfite [cytosol]

4. Potassium uptake, EC 1.A.1.-.-
   K+ [extracellular] <-> K+ [cytosol]

5. Light_rxn_1
   2 NADPH [cytosol] + O2 [cytosol] + 14 H+ [cytosol] -> 2 H2O [extracellular] + 2 NADP [cytosol] + 12 H+ [extracellular]

6. TRANS-RXN0-480.cp
   Selenocysteine [extracellular] <-> Selenocysteine [cytosol]

7. Intracellular_FADH2_transport
   FADH2 [extracellular] <-> FADH2 [cytosol]

8. Co(III) Reductase: S. oneidensis
   methymenaquinol 7 [extracellular] + 2 Co3+ [extracellular] <-> methylmenaquinone 7 [cytosol] + 2 H+ [cytosol] + 2 Co2+ [cytosol]

9. cobalt (Co+2) transport via diffusion (extracellular to periplasm)
   Co2+ [extracellular] <-> Co2+ [cytosol]

10. Sulfite Reductase (methylmenaquinone)
   Sulfite [extracellular] + 3 methymenaquinol 7 [extracellular] <-> 3 H2O [cytosol] + H2S [cytosol] + 3 methylmenaquinone 7 [cytosol]

11. Fe (III) Reductase (methylmenaquinone 7: 2H per 2 e-)
   2 fe3 [extracellular] + methymenaquinol 7 [extracellular] <-> 2 Fe2+ [cytosol] + 2 H+ [cytosol] + methylmenaquinone 7 [cytosol]

12. Tetrathionate Reductase
   Tetrathionate [extracellular] + methymenaquinol 7 [extracellular] <-> 2 H2S2O3 [cytosol] + methylmenaquinone 7 [cytosol]

13. TRANS-RXN0-479.cp
   Selenite [extracellular] + H2O [extracellular] + ATP [cytosol] <-> ADP [cytosol] + Phosphate [cytosol] + H+ [cytosol] + Selenite [cytosol]

14. dAMP transport via diffusion (extracellular to periplasm)
   dAMP [extracellular] <-> dAMP [cytosol]

15. LalaDgluMdapDala (pentapeptide) transport via diffusion (extracellular to periplasm)
   L-alanine-D-glutamate-meso-2,6-diaminoheptanedioate-D-alanine [extracellular] <-> L-alanine-D-glutamate-meso-2,6-diaminoheptanedioate-D-alanine [cytosol]

16. Dipeptide transport (ala-gln)
   L-ala-L-gln [extracellular] <-> L-ala-L-gln [cytosol]

17. 5-Methyltetrahydrofolate mitochondrial transport via diffusion
   5-Methyltetrahydrofolate [extracellular] <-> 5-Methyltetrahydrofolate [cytosol]

18. D-alanyl-D-alanine (DalaDala) transport via diffusion (extracellular to periplasm)
   Ala-Ala [extracellular] <-> Ala-Ala [cytosol]

19. Chloride/Proton Antiport
   2 Cl- [extracellular] + H+ [extracellular] <-> H+ [cytosol] + 2 Cl- [cytosol]

20. fatty acid peroxisomal transport via ABC system
   Tetradecenoyl-CoA [extracellular] + H2O [extracellular] + ATP [cytosol] <-> ADP [cytosol] + Phosphate [cytosol] + H+ [cytosol] + Tetradecenoyl-CoA [cytosol]

21. JM_Cre_572
   Oxaloacetate [extracellular] + L-Malate [extracellular] <-> Oxaloacetate [cytosol] + L-Malate [cytosol]

22. Dicarboxylate/tricarboxylate carrier (oaa:cit)
   Oxaloacetate [extracellular] + Citrate [extracellular] <-> Citrate [cytosol] + Oxaloacetate [cytosol]

23. Dipeptide transport (met-ala)
   L-met-L-ala [extracellular] <-> L-met-L-ala [cytosol]

24. Trans-Rxnavi-26433.Ce.Brachyexp.Cpd0-1133_Cpd0-1133
   Celloheptaose [extracellular] <-> Celloheptaose [cytosol]

25. 3Mop Reversible Trasport
   3MOP [extracellular] <-> 3MOP [cytosol]

26. catechol transport via diffusion (extracellular to periplasm)
   Catechol [extracellular] <-> Catechol [cytosol]

27. sphinganine 1-phosphate endoplasmic reticular transport
   Sphinganine 1-phosphate [extracellular] <-> Sphinganine 1-phosphate [cytosol]

28. calcium (Ca+2) transport via diffusion (extracellular to periplasm)
   Ca2+ [extracellular] <-> Ca2+ [cytosol]

29. Transport of dethiobiotin, mitochondrial
   Dethiobiotin [extracellular] <-> Dethiobiotin [cytosol]

30. L-Prolinylglycine transport via diffusion (extracellular to periplasm)
   L-Prolinylglycine [extracellular] <-> L-Prolinylglycine [cytosol]

31. Fructoselysine transport via proton symport (periplasm)
   fructoselysine [extracellular] + H+ [extracellular] <-> H+ [cytosol] + fructoselysine [cytosol]

32. fatty acid peroxisomal transport
   tetracosanoate [extracellular] <-> tetracosanoate [cytosol]

33. UDP-N-acetyl-D-glucosamine transport via diffusion (extracellular to periplasm)
   UDP-N-acetylglucosamine [extracellular] <-> UDP-N-acetylglucosamine [cytosol]

34. squalene endoplamic reticular transport
   Supraene [extracellular] <-> Supraene [cytosol]

35. -
   Malonyl-CoA [extracellular] <-> Malonyl-CoA [cytosol]

36. manganese transport in via permease (no H+)
   Mn2+ [extracellular] <-> Mn2+ [cytosol]

37. Dipeptide transport (ala-leu)
   L-ala-L-leu [extracellular] <-> L-ala-L-leu [cytosol]

38. TRANS-RXN0-478.cp
   Selenate [extracellular] + H2O [extracellular] + ATP [cytosol] <-> ADP [cytosol] + Phosphate [cytosol] + H+ [cytosol] + Selenate [cytosol]

39. 3-methyl-2-oxobutanoate transport, diffusion, mitochondrial
   3-Methyl-2-oxobutanoate [extracellular] <-> 3-Methyl-2-oxobutanoate [cytosol]

40. farnesyl diphosphate transport (mitochondrial)
   Farnesyldiphosphate [extracellular] <-> Farnesyldiphosphate [cytosol]

41. Dipeptide transport (ala-his)
   L-ala-L-his [extracellular] <-> L-ala-L-his [cytosol]

42. Mitochondrial thiamine pyrophosphate carrier 1
   TPP [extracellular] <-> TPP [cytosol]

43. all-trans-Octaprenyl diphosphate
   Farnesylfarnesylgeraniol [extracellular] <-> Farnesylfarnesylgeraniol [cytosol]

44. Cotransport of L-leucine and H+
   2 H+ [extracellular] + 2 L-Leucine [extracellular] <-> 2 H+ [cytosol] + 2 L-Leucine [cytosol]

45. Trans-Rxnbwi-115362.Ce.Maizeexp.Asn_Asn
   L-Asparagine [extracellular] <-> L-Asparagine [cytosol]

46. sodium independent glutamine/arginine exchange
   L-Arginine [extracellular] + L-Glutamine [extracellular] <-> L-Arginine [cytosol] + L-Glutamine [cytosol]

47. Trans-Rxnbwi-115637.Ce.Maizeexp.Thr_Thr
   H+ [extracellular] + L-Threonine [extracellular] <-> H+ [cytosol] + L-Threonine [cytosol]

48. ATP phosphohydrolase (polar-amino-acid-importing), EC 3.6.3.21
   H2O [extracellular] + ATP [cytosol] + L-Tyrosine [extracellular] -> ADP [cytosol] + Phosphate [cytosol] + H+ [cytosol] + L-Tyrosine [cytosol]

49. L-Lysine Transport Out Via Proton Antiport Reversible
   L-Lysine [extracellular] + H+ [extracellular] <-> L-Lysine [cytosol] + H+ [cytosol]

50. L-Valine Transport In Via Sodium Symport
   L-Valine [extracellular] + Na+ [extracellular] <-> L-Valine [cytosol] + Na+ [cytosol]

51. Cotransport of L-cysteine and H+
   2 H+ [extracellular] + 2 L-Cysteine [extracellular] <-> 2 H+ [cytosol] + 2 L-Cysteine [cytosol]

52. Cotransport of L-histidine and H+
   2 H+ [extracellular] + 2 L-Histidine [extracellular] <-> 2 H+ [cytosol] + 2 L-Histidine [cytosol]

53. Cotransport of L-phenylalanine and H+
   2 L-Phenylalanine [extracellular] + 2 H+ [extracellular] <-> 2 L-Phenylalanine [cytosol] + 2 H+ [cytosol]

54. Cotransport of L-glycine and H+
   2 Glycine [extracellular] + 2 H+ [extracellular] <-> 2 Glycine [cytosol] + 2 H+ [cytosol]

55. Cotransport of L-alanine and H+
   2 L-Alanine [extracellular] + 2 H+ [extracellular] <-> 2 L-Alanine [cytosol] + 2 H+ [cytosol]

56. Cotransport of L-methionine and H+
   2 L-Methionine [extracellular] + 2 H+ [extracellular] <-> 2 L-Methionine [cytosol] + 2 H+ [cytosol]

57. tryptophan uptake
   L-Tryptophan [extracellular] <-> L-Tryptophan [cytosol]

58. D-glucose transport via PEP:Pyr PTS (periplasm)
   D-Glucose [extracellular] + Phosphoenolpyruvate [cytosol] -> Pyruvate [cytosol] + D-glucose-6-phosphate [cytosol]

59. Cotransport of L-serine and H+
   2 L-Serine [extracellular] + 2 H+ [extracellular] <-> 2 L-Serine [cytosol] + 2 H+ [cytosol]

60. -
   L-Glutamate [extracellular] + L-Proline [extracellular] <-> L-Glutamate [cytosol] + L-Proline [cytosol]

61. Aspartate-glutamate transporter
   L-Glutamate [extracellular] + L-Aspartate [extracellular] <-> L-Glutamate [cytosol] + L-Aspartate [cytosol]

62. L-Isoleucine Transport In Via Sodium Symport
   L-Isoleucine [extracellular] + Na+ [extracellular] <-> L-Isoleucine [cytosol] + Na+ [cytosol]